AGORA 1.03 Clostridium botulinum A str. Hall: Tetrahydrobiopterin metabolism
Organism: Clostridium botulinum A str. Hall
3 reactions and 2 genes.

- 6,7-dihydrobiopterin + proton + Nicotinamide adenine dinucleotide - reduced => Nicotinamide adenine dinucleotide + 5,6,7,8-tetrahydrobiopterin in the cytosol. 6, 7-Dihydropteridine Reductase (EC 1.5.1.34), encoded by g.1489.peg.3233.
- GTP + Water => 7,8-dihydroneopterin 3-triphosphate(4-) + Formate + proton in the cytosol. GTP Cyclohydrolase I (EC 3.5.4.16), encoded by 441771.4.peg.1460.
- 6,7-dihydrobiopterin + proton + Nicotinamide adenine dinucleotide phosphate - reduced => Nicotinamide adenine dinucleotide phosphate + 5,6,7,8-tetrahydrobiopterin in the cytosol. NADPH:6, 7-Dihydropteridine Oxidoreductase Ec:1.5.1.34, encoded by g.1489.peg.3233.